A KEGG organism pathway
Organism: Achromobacter sp. B7 (Prokaryotes > Bacteria > Betaproteobacteria > Achromobacter) (part 1 of 2)
Genes are placed on KEGG's reference pathway by orthology. The organism may not use every step.

## Reaction sequence 1
Step 1: L-Glutamate => L-Glutamyl-tRNA(Glu). tRNA(Glu) + L-Glutamate + ATP <=> L-Glutamyl-tRNA(Glu) + Diphosphate + AMP (R05578, EC 6.1.1.17). Catalysed by glutamyl-tRNA synthetase: DVB37_02720.
Step 2: L-Glutamyl-tRNA(Glu) => (S)-4-Amino-5-oxopentanoate. L-Glutamyl-tRNA(Glu) + NADPH + H+ <=> (S)-4-Amino-5-oxopentanoate + tRNA(Glu) + NADP+ (R04109, EC 1.2.1.70). Catalysed by glutamyl-tRNA reductase: DVB37_25740.
Step 3: (S)-4-Amino-5-oxopentanoate => 5-Aminolevulinate. 5-Aminolevulinate <=> (S)-4-Amino-5-oxopentanoate (R02272, EC 5.4.3.8). Catalysed by glutamate-1-semialdehyde 2,1-aminomutase: hemL (DVB37_02470).
Step 4: 5-Aminolevulinate => Porphobilinogen. 2 5-Aminolevulinate <=> Porphobilinogen + 2 H2O (R00036, EC 4.2.1.24). Catalysed by porphobilinogen synthase: DVB37_27720.
Step 5: Porphobilinogen => Hydroxymethylbilane. 4 Porphobilinogen + H2O <=> Hydroxymethylbilane + 4 Ammonia (R00084, EC 2.5.1.61). Catalysed by hydroxymethylbilane synthase: DVB37_07500.
Step 6: Hydroxymethylbilane => Uroporphyrinogen III. Hydroxymethylbilane <=> Uroporphyrinogen III + H2O (R03165, EC 4.2.1.75). Catalysed by uroporphyrinogen-III synthase: DVB37_07505.
Step 7: Uroporphyrinogen III => Coproporphyrinogen III. Uroporphyrinogen III <=> Coproporphyrinogen III + 4 CO2 (R03197, EC 4.1.1.37). Catalysed by uroporphyrinogen decarboxylase: DVB37_01795.
Step 8: Coproporphyrinogen III => Protoporphyrinogen IX. Coproporphyrinogen III + Oxygen <=> Protoporphyrinogen IX + 2 CO2 + 2 H2O (R03220, EC 1.3.3.3). Catalysed by coproporphyrinogen III oxidase: DVB37_08275. Alternatively: Coproporphyrinogen III + 2 S-Adenosyl-L-methionine <=> Protoporphyrinogen IX + 2 CO2 + 2 L-Methionine + 2 5'-Deoxyadenosine (R06895, EC 1.3.98.3). Catalysed by oxygen-independent coproporphyrinogen III oxidase: hemN (DVB37_09005).
Step 9: Protoporphyrinogen IX => Protoporphyrin. Protoporphyrinogen IX + 3 Acceptor <=> Protoporphyrin + 3 Reduced acceptor (R12605, EC 1.3.99.-). Catalysed by protoporphyrinogen IX oxidase: DVB37_06355, DVB37_17380.
Step 10: Protoporphyrin => Heme. Protoporphyrin + Fe2+ <=> Heme + 2 H+ (R00310, EC 4.98.1.1). Catalysed by protoporphyrin/coproporphyrin ferrochelatase: DVB37_04835.

## Reaction sequence 2
Step 1: Chorismate <=> 4-Hydroxybenzoate. 4-Hydroxybenzoate + Pyruvate <=> Chorismate (R01302, EC 4.1.3.40). Catalysed by chorismate lyase: DVB37_10230.
Step 2: 4-Hydroxybenzoate + all-trans-Polyprenyl diphosphate => 4-Hydroxy-3-polyprenylbenzoate. all-trans-Polyprenyl diphosphate + 4-Hydroxybenzoate <=> 4-Hydroxy-3-polyprenylbenzoate + Diphosphate (R05000, EC 2.5.1.39). Catalysed by 4-hydroxybenzoate polyprenyltransferase: DVB37_27410.
Step 3: 4-Hydroxy-3-polyprenylbenzoate => 2-Polyprenylphenol. 2-Polyprenylphenol + CO2 <=> 4-Hydroxy-3-polyprenylbenzoate (R04985, EC 4.1.1.98). Catalysed by 4-hydroxy-3-polyprenylbenzoate decarboxylase: DVB37_21680; flavin prenyltransferase: DVB37_25720.
Step 4: 2-Polyprenylphenol => 2-Polyprenyl-6-hydroxyphenol. 2-Polyprenylphenol + NADPH + H+ + Oxygen <=> 2-Polyprenyl-6-hydroxyphenol + NADP+ + H2O (R08768, EC 1.14.13.240). Catalysed by 2-polyprenylphenol 6-hydroxylase: DVB37_01660.
Step 5: 2-Polyprenyl-6-hydroxyphenol => 2-Polyprenyl-6-methoxyphenol. 2-Polyprenyl-6-hydroxyphenol + S-Adenosyl-L-methionine <=> 2-Polyprenyl-6-methoxyphenol + S-Adenosyl-L-homocysteine (R08769, EC 2.1.1.222). Catalysed by 2-polyprenyl-6-hydroxyphenyl methylase / 3-demethylubiquinone-9 3-methyltransferase: ubiG (DVB37_06765).
Step 6: 2-Polyprenyl-6-methoxyphenol => 2-Methoxy-6-all-trans-polyprenyl-1,4-benzoquinol. 2-Polyprenyl-6-methoxyphenol + Oxygen <=> 2-Methoxy-6-all-trans-polyprenyl-1,4-benzoquinol + H2O (R12658, EC 1.14.13.-). Catalysed by 2-octaprenyl-6-methoxyphenol hydroxylase: DVB37_04450.
Step 7: 2-Methoxy-6-all-trans-polyprenyl-1,4-benzoquinol => 5-Methoxy-2-methyl-3-(all-trans-polyprenyl)benzene-1,4-diol. S-Adenosyl-L-methionine + 2-Methoxy-6-all-trans-polyprenyl-1,4-benzoquinol <=> S-Adenosyl-L-homocysteine + 5-Methoxy-2-methyl-3-(all-trans-polyprenyl)benzene-1,4-diol (R09737, EC 2.1.1.201). Catalysed by demethylmenaquinone methyltransferase / 2-methoxy-6-polyprenyl-1,4-benzoquinol methylase: ubiE (DVB37_02120).
Step 8: 5-Methoxy-2-methyl-3-(all-trans-polyprenyl)benzene-1,4-diol => 3-Demethylubiquinol. 5-Methoxy-2-methyl-3-(all-trans-polyprenyl)benzene-1,4-diol + Reduced acceptor + Oxygen <=> 3-Demethylubiquinol + Acceptor + H2O (R12067, EC 1.14.99.60). Catalysed by 3-demethoxyubiquinol 3-hydroxylase: coq7 (DVB37_24130).
Step 9: 3-Demethylubiquinol => Ubiquinol. S-Adenosyl-L-methionine + 3-Demethylubiquinol <=> S-Adenosyl-L-homocysteine + Ubiquinol (R12657, EC 2.1.1.64). Catalysed by 2-polyprenyl-6-hydroxyphenyl methylase / 3-demethylubiquinone-9 3-methyltransferase: ubiG.

## Reaction sequence 3
Step 1: L-Glutamyl-tRNA(Glu) => (S)-4-Amino-5-oxopentanoate. Reaction R04109 (DVB37_25740), as in step 2 of reaction sequence 1.
Step 2: (S)-4-Amino-5-oxopentanoate => 5-Aminolevulinate. Reaction R02272 (hemL), as in step 3 of reaction sequence 1.
Step 3: 5-Aminolevulinate => Porphobilinogen. Reaction R00036 (DVB37_27720), as in step 4 of reaction sequence 1.
Step 4: Porphobilinogen => Hydroxymethylbilane. Reaction R00084 (DVB37_07500), as in step 5 of reaction sequence 1.
Step 5: Hydroxymethylbilane => Uroporphyrinogen III. Reaction R03165 (DVB37_07505), as in step 6 of reaction sequence 1.
Step 6: Uroporphyrinogen III => Precorrin 2. 2 S-Adenosyl-L-methionine + Uroporphyrinogen III <=> 2 S-Adenosyl-L-homocysteine + Precorrin 2 (R03194, EC 2.1.1.107). Catalysed by uroporphyrin-III C-methyltransferase / precorrin-2 dehydrogenase / sirohydrochlorin ferrochelatase: cobA (DVB37_21705); uroporphyrin-III C-methyltransferase: cobA (DVB37_15595); uroporphyrin-III C-methyltransferase: DVB37_07510.
Step 7: Precorrin 2 => Sirohydrochlorin. Precorrin 2 + NAD+ <=> Sirohydrochlorin + NADH + H+ (R03947, EC 1.3.1.76). Catalysed by uroporphyrin-III C-methyltransferase / precorrin-2 dehydrogenase / sirohydrochlorin ferrochelatase: cobA.
Step 8: Sirohydrochlorin => Siroheme. Siroheme + 2 H+ <=> Fe2+ + Sirohydrochlorin (R02864, EC 4.99.1.4). Catalysed by uroporphyrin-III C-methyltransferase / precorrin-2 dehydrogenase / sirohydrochlorin ferrochelatase: cobA.

## Reaction sequence 4
Step 1: Chorismate <=> 4-Hydroxybenzoate. Reaction R01302 (DVB37_10230), as in step 1 of reaction sequence 2.
Step 2: 4-Hydroxybenzoate + all-trans-Polyprenyl diphosphate => 4-Hydroxy-3-polyprenylbenzoate. Reaction R05000 (DVB37_27410), as in step 2 of reaction sequence 2.
Step 3: 4-Hydroxy-3-polyprenylbenzoate => 2-Polyprenylphenol. Reaction R04985 (DVB37_21680, DVB37_25720), as in step 3 of reaction sequence 2.
Step 4: 2-Polyprenylphenol => 2-Polyprenyl-6-hydroxyphenol. 2-Polyprenylphenol + Prephenate + Acceptor <=> 2-Polyprenyl-6-hydroxyphenol + Phenylpyruvate + CO2 + Reduced acceptor (R13439, EC 1.97.1.15). Catalysed by 2-(all-trans-polyprenyl)phenol 6-hydroxylase (prephenate) UbiU: DVB37_14630; 2-(all-trans-polyprenyl)phenol 6-hydroxylase (prephenate) UbiV: DVB37_14625.
Step 5: 2-Polyprenyl-6-hydroxyphenol => 2-Polyprenyl-6-methoxyphenol. Reaction R08769 (ubiG), as in step 5 of reaction sequence 2.
Step 6: 2-Polyprenyl-6-methoxyphenol => 2-Methoxy-6-all-trans-polyprenyl-1,4-benzoquinol. 2-Polyprenyl-6-methoxyphenol + Prephenate + Acceptor <=> 2-Methoxy-6-all-trans-polyprenyl-1,4-benzoquinol + Phenylpyruvate + CO2 + Reduced acceptor (R13440, EC 1.97.1.15). Catalysed by 2-(all-trans-polyprenyl)phenol 6-hydroxylase (prephenate) UbiU: DVB37_14630; 2-(all-trans-polyprenyl)phenol 6-hydroxylase (prephenate) UbiV: DVB37_14625.
Step 7: 2-Methoxy-6-all-trans-polyprenyl-1,4-benzoquinol => 5-Methoxy-2-methyl-3-(all-trans-polyprenyl)benzene-1,4-diol. Reaction R09737 (ubiE), as in step 7 of reaction sequence 2.
Step 8: 5-Methoxy-2-methyl-3-(all-trans-polyprenyl)benzene-1,4-diol => 3-Demethylubiquinol. 5-Methoxy-2-methyl-3-(all-trans-polyprenyl)benzene-1,4-diol + Prephenate + Acceptor <=> 3-Demethylubiquinol + Phenylpyruvate + CO2 + Reduced acceptor (R13441, EC 1.97.1.15). Catalysed by 2-(all-trans-polyprenyl)phenol 6-hydroxylase (prephenate) UbiU: DVB37_14630; 2-(all-trans-polyprenyl)phenol 6-hydroxylase (prephenate) UbiV: DVB37_14625.
Step 9: 3-Demethylubiquinol => Ubiquinol. Reaction R12657 (ubiG), as in step 9 of reaction sequence 2.

## Reaction sequence 5
Step 1: UMP <=> UDP. ATP + UMP <=> ADP + UDP (R00158, EC 2.7.4.22). Catalysed by uridylate kinase: DVB37_10730.
Step 2: UDP <=> UTP. ATP + UDP <=> ADP + UTP (R00156, EC 2.7.4.6). Catalysed by nucleoside-diphosphate kinase: DVB37_08590.
Step 3: UTP => CTP. ATP + UTP + Ammonia <=> ADP + Orthophosphate + CTP (R00571, EC 6.3.4.2). Catalysed by CTP synthase: DVB37_06290. Alternatively: ATP + UTP + L-Glutamine + H2O <=> ADP + Orthophosphate + CTP + L-Glutamate (R00573, EC 6.3.4.2). Catalysed by CTP synthase: DVB37_06290.
Step 4: CTP <=> CDP. ATP + CDP <=> ADP + CTP (R00570, EC 2.7.4.6). Catalysed by nucleoside-diphosphate kinase: DVB37_08590.

## Reaction sequence 6
Step 1: Pantothenate => D-4'-Phosphopantothenate. ATP + Pantothenate <=> ADP + D-4'-Phosphopantothenate (R03018, EC 2.7.1.33). Catalysed by type III pantothenate kinase: DVB37_27290.
Step 2: D-4'-Phosphopantothenate => (R)-4'-Phosphopantothenoyl-L-cysteine. CTP + D-4'-Phosphopantothenate + L-Cysteine <=> CMP + Diphosphate + (R)-4'-Phosphopantothenoyl-L-cysteine (R04231, EC 6.3.2.5). Catalysed by phosphopantothenoylcysteine decarboxylase / phosphopantothenate---cysteine ligase: coaBC (DVB37_16530).
Step 3: (R)-4'-Phosphopantothenoyl-L-cysteine => Pantetheine 4'-phosphate. (R)-4'-Phosphopantothenoyl-L-cysteine <=> Pantetheine 4'-phosphate + CO2 (R03269, EC 4.1.1.36). Catalysed by phosphopantothenoylcysteine decarboxylase / phosphopantothenate---cysteine ligase: coaBC.
Step 4: Pantetheine 4'-phosphate => Dephospho-CoA. ATP + Pantetheine 4'-phosphate <=> Diphosphate + Dephospho-CoA (R03035, EC 2.7.7.3). Catalysed by pantetheine-phosphate adenylyltransferase: DVB37_23875.
Step 5: Dephospho-CoA => CoA. ATP + Dephospho-CoA <=> ADP + CoA (R00130, EC 2.7.1.24). Catalysed by dephospho-CoA kinase: DVB37_02280.

## Reaction sequence 7
Step 1: GTP => (8S)-3',8-Cyclo-7,8-dihydroguanosine 5'-triphosphate. GTP + S-Adenosyl-L-methionine + Reduced acceptor <=> (8S)-3',8-Cyclo-7,8-dihydroguanosine 5'-triphosphate + 5'-Deoxyadenosine + L-Methionine + Acceptor (R09394, EC 4.1.99.22). Catalysed by GTP 3',8-cyclase: DVB37_14665, moaA (DVB37_21895).
Step 2: (8S)-3',8-Cyclo-7,8-dihydroguanosine 5'-triphosphate => Precursor Z. (8S)-3',8-Cyclo-7,8-dihydroguanosine 5'-triphosphate + H2O <=> Precursor Z + Diphosphate (R11372, EC 4.6.1.17). Catalysed by cyclic pyranopterin monophosphate synthase: moaC (DVB37_21865).
Step 3: Precursor Z => Molybdopterin. Precursor Z + 2 Thiocarboxy-[sulfur-carrier protein] <=> Molybdopterin + 2 Sulfur-carrier protein (R09395, EC 2.8.1.12). Catalysed by molybdopterin synthase catalytic subunit: DVB37_21875.
Step 4: Molybdopterin => Adenylated molybdopterin. ATP + Molybdopterin <=> Diphosphate + Adenylated molybdopterin (R09726, EC 2.7.7.75). Catalysed by molybdopterin adenylyltransferase: moaB (DVB37_21880); molybdopterin adenylyltransferase: DVB37_21555.
Step 5: Adenylated molybdopterin => Molybdoenzyme molybdenum cofactor. Adenylated molybdopterin + Molybdate <=> Molybdoenzyme molybdenum cofactor + AMP + H2O (R09735, EC 2.10.1.1). Catalysed by molybdopterin molybdotransferase: DVB37_21885.

## Reaction sequence 8
Step 1: IMP => N6-(1,2-Dicarboxyethyl)-AMP. GTP + IMP + L-Aspartate <=> GDP + Orthophosphate + N6-(1,2-Dicarboxyethyl)-AMP (R01135, EC 6.3.4.4). Catalysed by adenylosuccinate synthase: DVB37_08660.
Step 2: N6-(1,2-Dicarboxyethyl)-AMP => AMP. N6-(1,2-Dicarboxyethyl)-AMP <=> Fumarate + AMP (R01083, EC 4.3.2.2). Catalysed by adenylosuccinate lyase: DVB37_07710.
Step 3: AMP => ADP. ATP + AMP <=> 2 ADP (R00127, EC 2.7.4.3). Catalysed by adenylate kinase: DVB37_16765.
Step 4: ADP => ATP. ATP + NDP <=> ADP + Nucleoside triphosphate (R00331, EC 2.7.4.6). Catalysed by nucleoside-diphosphate kinase: DVB37_08590.

## Reaction sequence 9
Step 1: Octanoyl-[acp] => [Lipoyl-carrier protein E2]-N6-octanoyl-L-lysine. Octanoyl-[acp] + Lipoyl-carrier protein E2 <=> [Lipoyl-carrier protein E2]-N6-octanoyl-L-lysine + Acyl-carrier protein (R12427, EC 2.3.1.181). Catalysed by lipoyl(octanoyl) transferase: lipB (DVB37_27240).
Step 2: [Lipoyl-carrier protein E2]-N6-octanoyl-L-lysine => Enzyme N6-(dihydrolipoyl)lysine. [Lipoyl-carrier protein E2]-N6-octanoyl-L-lysine + [Fe-S] cluster scaffold protein carrying a [4Fe-4S]2+ cluster + 2 S-Adenosyl-L-methionine + 2 Reduced [2Fe-2S] ferredoxin + 8 H+ <=> Enzyme N6-(dihydrolipoyl)lysine + [Fe-S] cluster scaffold protein + 2 Hydrogen sulfide + 4 Fe2+ + 2 L-Methionine + 2 5'-Deoxyadenosine + 2 Oxidized [2Fe-2S] ferredoxin (R12423, EC 2.8.1.8). Catalysed by lipoyl synthase: lipA (DVB37_27225).
Step 3: From the substrate of step 1: Octanoyl-[acp] => [Glycine cleavage system H]-N6-octanoyl-L-lysine. Octanoyl-[acp] + Glycine cleavage system H <=> [Glycine cleavage system H]-N6-octanoyl-L-lysine + Acyl-carrier protein (R12428, EC 2.3.1.181). Catalysed by lipoyl(octanoyl) transferase: lipB.
Step 4: [Glycine cleavage system H]-N6-octanoyl-L-lysine => Dihydrolipoylprotein. [Glycine cleavage system H]-N6-octanoyl-L-lysine + [Fe-S] cluster scaffold protein carrying a [4Fe-4S]2+ cluster + 2 S-Adenosyl-L-methionine + 2 Reduced [2Fe-2S] ferredoxin + 8 H+ <=> Dihydrolipoylprotein + [Fe-S] cluster scaffold protein + 2 Hydrogen sulfide + 4 Fe2+ + 2 L-Methionine + 2 5'-Deoxyadenosine + 2 Oxidized [2Fe-2S] ferredoxin (R12424, EC 2.8.1.8). Catalysed by lipoyl synthase: lipA.

## Reaction sequence 10
Step 1: L-Glutamate => gamma-L-Glutamyl-L-cysteine. ATP + L-Glutamate + L-Cysteine <=> ADP + Orthophosphate + gamma-L-Glutamyl-L-cysteine (R00894, EC 6.3.2.2). Catalysed by glutamate---cysteine ligase: DVB37_02010.
Step 2: gamma-L-Glutamyl-L-cysteine => Glutathione. ATP + gamma-L-Glutamyl-L-cysteine + Glycine <=> ADP + Orthophosphate + Glutathione (R00497, EC 6.3.2.3). Catalysed by glutathione synthase: DVB37_09025.

## Reaction sequence 11 (genes listed for only part of it)
Step 1: Malonyl-[acyl-carrier protein] => Malonyl-[acp] methyl ester. S-Adenosyl-L-methionine + Malonyl-[acyl-carrier protein] <=> S-Adenosyl-L-homocysteine + Malonyl-[acp] methyl ester (R09543, EC 2.1.1.197). Catalysed by malonyl-CoA O-methyltransferase: DVB37_26210.
Step 2: Malonyl-[acp] methyl ester => 3-Ketoglutaryl-[acp] methyl ester. Malonyl-[acp] methyl ester + Malonyl-[acyl-carrier protein] <=> 3-Ketoglutaryl-[acp] methyl ester + CO2 + Acyl-carrier protein (R10115, EC 2.3.1.179, 2.3.1.41). Catalysed by 3-oxoacyl-[acyl-carrier-protein] synthase I: DVB37_09310; 3-oxoacyl-[acyl-carrier-protein] synthase II: fabF (DVB37_05990), DVB37_09295.
Step 3: 3-Ketoglutaryl-[acp] methyl ester => 3-Hydroxyglutaryl-[acp] methyl ester. 3-Ketoglutaryl-[acp] methyl ester + NADPH + H+ <=> 3-Hydroxyglutaryl-[acp] methyl ester + NADP+ (R10116, EC 1.1.1.100). Catalysed by 3-oxoacyl-[acyl-carrier protein] reductase: DVB37_03470, DVB37_03625, fabG (DVB37_05980), fabG (DVB37_09300), DVB37_09730, DVB37_09870, DVB37_15035, DVB37_15145, DVB37_16895, DVB37_19995, DVB37_20370, DVB37_21220, DVB37_22445, DVB37_24545, DVB37_25495, DVB37_25595, DVB37_25790.
Step 4: 3-Hydroxyglutaryl-[acp] methyl ester => Enoylglutaryl-[acp] methyl ester. 3-Hydroxyglutaryl-[acp] methyl ester <=> Enoylglutaryl-[acp] methyl ester + H2O (R10117, EC 4.2.1.59). Catalysed by 3-hydroxyacyl-[acyl-carrier-protein] dehydratase: fabZ (DVB37_10775).
Step 5: Enoylglutaryl-[acp] methyl ester => Glutaryl-[acp] methyl ester. Enoylglutaryl-[acp] methyl ester + NADPH + H+ <=> Glutaryl-[acp] methyl ester + NADP+ (R10118, EC 1.3.1.10). Catalysed by enoyl-[acyl-carrier protein] reductase I: fabI (DVB37_02950), fabI (DVB37_21615).
Step 6: Glutaryl-[acp] methyl ester => 3-Ketopimeloyl-[acp] methyl ester. Glutaryl-[acp] methyl ester + Malonyl-[acyl-carrier protein] <=> 3-Ketopimeloyl-[acp] methyl ester + CO2 + Acyl-carrier protein (R10119, EC 2.3.1.179, 2.3.1.41). Catalysed by 3-oxoacyl-[acyl-carrier-protein] synthase I: DVB37_09310; 3-oxoacyl-[acyl-carrier-protein] synthase II: fabF, DVB37_09295.
Step 7: 3-Ketopimeloyl-[acp] methyl ester => 3-Hydroxypimeloyl-[acp] methyl ester. 3-Ketopimeloyl-[acp] methyl ester + NADPH + H+ <=> 3-Hydroxypimeloyl-[acp] methyl ester + NADP+ (R10120, EC 1.1.1.100). Catalysed by 3-oxoacyl-[acyl-carrier protein] reductase: DVB37_03470, DVB37_03625, fabG, DVB37_09730, DVB37_09870, DVB37_15035, DVB37_15145, DVB37_16895, DVB37_19995, DVB37_20370, DVB37_21220, DVB37_22445, DVB37_24545, DVB37_25495, DVB37_25595, DVB37_25790.
Step 8: 3-Hydroxypimeloyl-[acp] methyl ester => Enoylpimeloyl-[acp] methyl ester. 3-Hydroxypimeloyl-[acp] methyl ester <=> Enoylpimeloyl-[acp] methyl ester + H2O (R10121, EC 4.2.1.59). Catalysed by 3-hydroxyacyl-[acyl-carrier-protein] dehydratase: fabZ.
Step 9: Enoylpimeloyl-[acp] methyl ester => Pimeloyl-[acyl-carrier protein] methyl ester. Enoylpimeloyl-[acp] methyl ester + NADPH + H+ <=> Pimeloyl-[acyl-carrier protein] methyl ester + NADP+ (R10122, EC 1.3.1.10). Catalysed by enoyl-[acyl-carrier protein] reductase I: fabI.
Step 10: Pimeloyl-[acyl-carrier protein] methyl ester => Pimeloyl-[acyl-carrier protein]. Reaction R09725. No gene is listed for this step.

## Reaction sequence 12 (genes listed for only part of it)
Step 1: GTP => 2,5-Diamino-6-(5-phospho-D-ribosylamino)pyrimidin-4(3H)-one. GTP + 4 H2O <=> Formate + 2,5-Diamino-6-(5-phospho-D-ribosylamino)pyrimidin-4(3H)-one + 2 Orthophosphate (R00425, EC 3.5.4.25). Catalysed by GTP cyclohydrolase II: DVB37_15200; 3,4-dihydroxy 2-butanone 4-phosphate synthase / GTP cyclohydrolase II: DVB37_23815.
Step 2: 2,5-Diamino-6-(5-phospho-D-ribosylamino)pyrimidin-4(3H)-one => 5-Amino-6-(5'-phosphoribosylamino)uracil. 2,5-Diamino-6-(5-phospho-D-ribosylamino)pyrimidin-4(3H)-one + H2O <=> 5-Amino-6-(5'-phosphoribosylamino)uracil + Ammonia (R03459, EC 3.5.4.26). Catalysed by diaminohydroxyphosphoribosylaminopyrimidine deaminase / 5-amino-6-(5-phosphoribosylamino)uracil reductase: ribD (DVB37_02860).
Step 3: 5-Amino-6-(5'-phosphoribosylamino)uracil => 5-Amino-6-(5'-phospho-D-ribitylamino)uracil. 5-Amino-6-(5'-phospho-D-ribitylamino)uracil + NADP+ <=> 5-Amino-6-(5'-phosphoribosylamino)uracil + NADPH + H+ (R03458, EC 1.1.1.193). Catalysed by diaminohydroxyphosphoribosylaminopyrimidine deaminase / 5-amino-6-(5-phosphoribosylamino)uracil reductase: ribD.
Step 4: 5-Amino-6-(5'-phospho-D-ribitylamino)uracil => 5-Amino-6-(1-D-ribitylamino)uracil. Reaction R07280. No gene is listed for this step.
Step 5: New starting compound: D-Ribulose 5-phosphate => L-3,4-Dihydroxybutan-2-one 4-phosphate. D-Ribulose 5-phosphate <=> L-3,4-Dihydroxybutan-2-one 4-phosphate + Formate (R07281, EC 4.1.99.12). Catalysed by 3,4-dihydroxy 2-butanone 4-phosphate synthase: DVB37_00265; 3,4-dihydroxy 2-butanone 4-phosphate synthase / GTP cyclohydrolase II: DVB37_23815.
Step 6: 5-Amino-6-(1-D-ribitylamino)uracil + L-3,4-Dihydroxybutan-2-one 4-phosphate => 6,7-Dimethyl-8-(D-ribityl)lumazine. 5-Amino-6-(1-D-ribitylamino)uracil + L-3,4-Dihydroxybutan-2-one 4-phosphate <=> 6,7-Dimethyl-8-(D-ribityl)lumazine + 2 H2O + Orthophosphate (R04457, EC 2.5.1.78). Catalysed by 6,7-dimethyl-8-ribityllumazine synthase: DVB37_23810.
Step 7: 6,7-Dimethyl-8-(D-ribityl)lumazine => Riboflavin. 2 6,7-Dimethyl-8-(D-ribityl)lumazine <=> Riboflavin + 5-Amino-6-(1-D-ribitylamino)uracil (R00066, EC 2.5.1.9). Catalysed by riboflavin synthase: DVB37_09900.
Step 8: Riboflavin => FMN. ATP + Riboflavin <=> ADP + FMN (R00549, EC 2.7.1.26). Catalysed by riboflavin kinase / FMN adenylyltransferase: DVB37_16515.

The pathway described above: Biosynthesis of cofactors - Achromobacter sp. B7
KEGG pathway achb01240
Class: Pathway map
